A KEGG organism pathway
Organism: Psychrobacillus psychrodurans (Prokaryotes > Bacteria > Bacilli > Psychrobacillus) (part 1 of 2)
Derived from the reference map by orthology, which does not show that the pathway is active here.

[Reaction sequence 1]
Step 1: D-Fructose 6-phosphate + D-Glyceraldehyde 3-phosphate <=> D-Erythrose 4-phosphate + D-Xylulose 5-phosphate (R01067, EC 2.2.1.1). Catalysed by transketolase: ACQCPR_04240, ACQCPR_04245, tkt (ACQCPR_07485).
Step 2: D-Erythrose 4-phosphate + D-Fructose 6-phosphate <=> Sedoheptulose 7-phosphate + D-Glyceraldehyde 3-phosphate. Sedoheptulose 7-phosphate + D-Glyceraldehyde 3-phosphate <=> D-Erythrose 4-phosphate + D-Fructose 6-phosphate (R08575, EC 2.2.1.2). Catalysed by transaldolase: fsa (ACQCPR_03425).
Step 3: Sedoheptulose 7-phosphate + D-Glyceraldehyde 3-phosphate <=> D-Ribose 5-phosphate + D-Xylulose 5-phosphate (R01641, EC 2.2.1.1). Catalysed by transketolase: ACQCPR_04240, ACQCPR_04245, tkt.
Step 4: D-Xylulose 5-phosphate <=> D-Ribulose 5-phosphate. D-Ribulose 5-phosphate <=> D-Xylulose 5-phosphate (R01529, EC 5.1.3.1). Catalysed by ribulose-phosphate 3-epimerase: rpe (ACQCPR_06255).
Step 5: D-Ribulose 5-phosphate <=> D-Ribose 5-phosphate. D-Ribose 5-phosphate <=> D-Ribulose 5-phosphate (R01056, EC 5.3.1.6). Catalysed by ribose 5-phosphate isomerase B: rpiB (ACQCPR_03490).

[Reaction sequence 2]
Step 1: Acetyl-CoA <=> Acetyl phosphate. Acetyl-CoA + Orthophosphate <=> CoA + Acetyl phosphate (R00230, EC 2.3.1.8). Catalysed by phosphate acetyltransferase: pta (ACQCPR_03230).
Step 2: Acetyl phosphate <=> Acetate. ATP + Acetate <=> ADP + Acetyl phosphate (R00315, EC 2.7.2.1). Catalysed by acetate kinase: ACQCPR_12350.

[Reaction sequence 3 (genes listed for only part of it)]
Step 1: CO2 + D-Ribulose 1,5-bisphosphate <=> 3-Phospho-D-glycerate. Reaction R00024. No gene is listed for this step.
Step 2: 3-Phospho-D-glycerate <=> 3-Phospho-D-glyceroyl phosphate. ATP + 3-Phospho-D-glycerate <=> ADP + 3-Phospho-D-glyceroyl phosphate (R01512, EC 2.7.2.3). Catalysed by phosphoglycerate kinase: ACQCPR_14345.
Step 3: 3-Phospho-D-glyceroyl phosphate <=> D-Glyceraldehyde 3-phosphate. D-Glyceraldehyde 3-phosphate + Orthophosphate + NAD+ <=> 3-Phospho-D-glyceroyl phosphate + NADH + H+ (R01061, EC 1.2.1.12, 1.2.1.59). Catalysed by glyceraldehyde 3-phosphate dehydrogenase (phosphorylating): gap (ACQCPR_14350); glyceraldehyde-3-phosphate dehydrogenase (NAD(P)+) (phosphorylating): ACQCPR_12190. Alternatively: D-Glyceraldehyde 3-phosphate + Orthophosphate + NADP+ <=> 3-Phospho-D-glyceroyl phosphate + NADPH + H+ (R01063, EC 1.2.1.59). Catalysed by glyceraldehyde-3-phosphate dehydrogenase (NAD(P)+) (phosphorylating): ACQCPR_12190.
Step 4: D-Glyceraldehyde 3-phosphate <=> Glycerone phosphate (R01015, EC 5.3.1.1). Catalysed by triosephosphate isomerase (TIM): tpiA (ACQCPR_14340).
Step 5: D-Glyceraldehyde 3-phosphate + Glycerone phosphate <=> D-Fructose 1,6-bisphosphate. D-Fructose 1,6-bisphosphate <=> Glycerone phosphate + D-Glyceraldehyde 3-phosphate (R01068, EC 4.1.2.13). Catalysed by fructose-bisphosphate aldolase, class II: ACQCPR_03420.
Step 6: D-Fructose 1,6-bisphosphate <=> D-Fructose 6-phosphate. D-Fructose 1,6-bisphosphate + H2O <=> D-Fructose 6-phosphate + Orthophosphate (R00762, EC 3.1.3.11). Catalysed by fructose-1,6-bisphosphatase II: glpX (ACQCPR_03435).
Step 7: D-Fructose 6-phosphate + D-Glyceraldehyde 3-phosphate <=> D-Erythrose 4-phosphate + D-Xylulose 5-phosphate. Reaction R01067 (ACQCPR_04240, ACQCPR_04245, tkt), as in step 1 of reaction sequence 1.
Step 8: D-Erythrose 4-phosphate + Glycerone phosphate <=> Sedoheptulose 1,7-bisphosphate. Sedoheptulose 1,7-bisphosphate <=> Glycerone phosphate + D-Erythrose 4-phosphate (R01829, EC 4.1.2.13). Catalysed by fructose-bisphosphate aldolase, class II: ACQCPR_03420.
Step 9: From the product of step 7: D-Erythrose 4-phosphate + D-Fructose 6-phosphate <=> Sedoheptulose 7-phosphate + D-Glyceraldehyde 3-phosphate. Reaction R08575 (fsa), as in step 2 of reaction sequence 1.
Step 10: From the product of step 8: Sedoheptulose 1,7-bisphosphate <=> Sedoheptulose 7-phosphate. Reaction R01845. No gene is listed for this step.
Step 11: Sedoheptulose 7-phosphate + D-Glyceraldehyde 3-phosphate <=> D-Ribose 5-phosphate + D-Xylulose 5-phosphate. Reaction R01641 (ACQCPR_04240, ACQCPR_04245, tkt), as in step 3 of reaction sequence 1.
Step 12: D-Ribose 5-phosphate <=> D-Ribulose 5-phosphate. Reaction R01056 (rpiB), as in step 5 of reaction sequence 1.
Step 13: From the product of step 11: D-Xylulose 5-phosphate <=> D-Ribulose 5-phosphate. Reaction R01529 (rpe), as in step 4 of reaction sequence 1.
Step 14: D-Ribulose 5-phosphate <=> D-Ribulose 1,5-bisphosphate. Reaction R01523. No gene is listed for this step.

[Reaction sequence 4 (genes listed for only part of it)]
Step 1: Acetyl-CoA <=> Pyruvate. 2 Reduced ferredoxin + Acetyl-CoA + CO2 + 2 H+ <=> 2 Oxidized ferredoxin + Pyruvate + CoA (R01196, EC 1.2.7.11). Catalysed by 2-oxoglutarate/2-oxoacid ferredoxin oxidoreductase subunit alpha: ACQCPR_06840; 2-oxoglutarate/2-oxoacid ferredoxin oxidoreductase subunit beta: ACQCPR_06845.
Step 2: Pyruvate <=> Phosphoenolpyruvate. Reaction R00199 or R00206. No gene is listed for this step.
Step 3: Phosphoenolpyruvate <=> Oxaloacetate. Reaction R00345. No gene is listed for this step.
- Alternative to steps 2-3: Pyruvate <=> Oxaloacetate. ATP + Pyruvate + HCO3- <=> ADP + Orthophosphate + Oxaloacetate (R00344, EC 6.4.1.1). Catalysed by pyruvate carboxylase: pyc (ACQCPR_05815).
Step 4: Oxaloacetate <=> (S)-Malate. (S)-Malate + NAD+ <=> Oxaloacetate + NADH + H+ (R00342, EC 1.1.1.37). Catalysed by malate dehydrogenase: mdh (ACQCPR_12240).
Step 5: (S)-Malate <=> Fumarate. (S)-Malate <=> Fumarate + H2O (R01082, EC 4.2.1.2). Catalysed by fumarate hydratase, class I: ACQCPR_15395; fumarate hydratase, class II: fumC (ACQCPR_17860).
Step 6: Fumarate <=> Succinate. Quinone + Succinate <=> Hydroquinone + Fumarate (R02164, EC 1.3.5.1). Catalysed by succinate dehydrogenase flavoprotein subunit: sdhA (ACQCPR_11935); succinate dehydrogenase iron-sulfur subunit: sdhB (ACQCPR_11930); succinate dehydrogenase cytochrome b subunit: ACQCPR_11940.
Step 7: Succinate <=> Succinyl-CoA. ATP + Succinate + CoA <=> ADP + Orthophosphate + Succinyl-CoA (R00405, EC 6.2.1.5). Catalysed by succinyl-CoA synthetase alpha subunit: sucD (ACQCPR_06405); succinyl-CoA synthetase beta subunit: sucC (ACQCPR_06400).
Step 8: Succinyl-CoA <=> 2-Oxoglutarate. 2 Reduced ferredoxin + Succinyl-CoA + CO2 + 2 H+ <=> 2 Oxidized ferredoxin + 2-Oxoglutarate + CoA (R01197, EC 1.2.7.11, 1.2.7.3). Catalysed by 2-oxoglutarate/2-oxoacid ferredoxin oxidoreductase subunit alpha: ACQCPR_06840; 2-oxoglutarate/2-oxoacid ferredoxin oxidoreductase subunit beta: ACQCPR_06845.
Step 9: 2-Oxoglutarate <=> Isocitrate. Isocitrate + NADP+ <=> 2-Oxoglutarate + CO2 + NADPH + H+ (R00267, EC 1.1.1.42). Catalysed by isocitrate dehydrogenase: icd (ACQCPR_12245).
Step 10: Isocitrate <=> cis-Aconitate. Isocitrate <=> cis-Aconitate + H2O (R01900, EC 4.2.1.3). Catalysed by aconitate hydratase A / 2-methylisocitrate dehydratase: acnA (ACQCPR_09400).
Step 11: cis-Aconitate <=> Citrate. Citrate <=> cis-Aconitate + H2O (R01325, EC 4.2.1.3). Catalysed by aconitate hydratase A / 2-methylisocitrate dehydratase: acnA.
Step 12: Citrate <=> (3S)-Citryl-CoA. Reaction R01322. No gene is listed for this step.
Step 13: (3S)-Citryl-CoA <=> Oxaloacetate + Acetyl-CoA. Reaction R00354. No gene is listed for this step.

[Reaction sequence 5 (genes listed for only part of it)]
Step 1: beta-D-Glucose 6-phosphate <=> D-Glucono-1,5-lactone 6-phosphate. Reaction R02736 or R10907. No gene is listed for this step.
Step 2: D-Glucono-1,5-lactone 6-phosphate <=> 6-Phospho-D-gluconate. Reaction R02035. No gene is listed for this step.
Step 3: 6-Phospho-D-gluconate <=> D-Ribulose 5-phosphate. Reaction R01528 or R10221. No gene is listed for this step.
Step 4: D-Ribulose 5-phosphate <=> D-Xylulose 5-phosphate. Reaction R01529 (rpe), as in step 4 of reaction sequence 1.
Step 5: From the product of step 3: D-Ribulose 5-phosphate <=> D-Ribose 5-phosphate. Reaction R01056 (rpiB), as in step 5 of reaction sequence 1.
Step 6: D-Ribose 5-phosphate + D-Xylulose 5-phosphate <=> Sedoheptulose 7-phosphate + D-Glyceraldehyde 3-phosphate. Reaction R01641 (ACQCPR_04240, ACQCPR_04245, tkt), as in step 3 of reaction sequence 1.
Step 7: Sedoheptulose 7-phosphate + D-Glyceraldehyde 3-phosphate <=> D-Erythrose 4-phosphate + D-Fructose 6-phosphate. Reaction R08575 (fsa), as in step 2 of reaction sequence 1.
Step 8: D-Erythrose 4-phosphate + D-Xylulose 5-phosphate <=> D-Fructose 6-phosphate + D-Glyceraldehyde 3-phosphate. Reaction R01067 (ACQCPR_04240, ACQCPR_04245, tkt), as in step 1 of reaction sequence 1.
Step 9: D-Fructose 6-phosphate <=> alpha-D-Glucose 6-phosphate. alpha-D-Glucose 6-phosphate <=> D-Fructose 6-phosphate (R13199, EC 5.3.1.9). Catalysed by glucose-6-phosphate isomerase: ACQCPR_01535.
Step 10: alpha-D-Glucose 6-phosphate <=> beta-D-Glucose 6-phosphate (R02739, EC 5.3.1.9). Catalysed by glucose-6-phosphate isomerase: ACQCPR_01535.

[Reaction sequence 6 (genes listed for only part of it)]
Step 1: D-Gluconic acid <=> 2-Dehydro-3-deoxy-D-gluconate. Reaction R01538. No gene is listed for this step.
Step 2: 2-Dehydro-3-deoxy-D-gluconate <=> 2-Dehydro-3-deoxy-6-phospho-D-gluconate. ATP + 2-Dehydro-3-deoxy-D-gluconate <=> ADP + 2-Dehydro-3-deoxy-6-phospho-D-gluconate (R01541, EC 2.7.1.45). Catalysed by 2-dehydro-3-deoxygluconokinase: ACQCPR_04030.
Step 3: 2-Dehydro-3-deoxy-6-phospho-D-gluconate <=> D-Glyceraldehyde 3-phosphate + Pyruvate (R05605, EC 4.1.2.14). Catalysed by 2-dehydro-3-deoxyphosphogluconate aldolase / (4S)-4-hydroxy-2-oxoglutarate aldolase: ACQCPR_04035.
Step 4: D-Glyceraldehyde 3-phosphate <=> 3-Phospho-D-glyceroyl phosphate. Reaction R01061 (gap, ACQCPR_12190), as in step 3 of reaction sequence 3. Alternatively: Reaction R01063 (ACQCPR_12190), as in step 3 of reaction sequence 3.
Step 5: 3-Phospho-D-glyceroyl phosphate <=> 3-Phospho-D-glycerate. Reaction R01512 (ACQCPR_14345), as in step 2 of reaction sequence 3.

[Reaction sequence 7 (genes listed for only part of it)]
Step 1: Oxaloacetate + Propanoyl-CoA <=> 2-Methylcitrate. 2-Methylcitrate + CoA <=> Propanoyl-CoA + Oxaloacetate + H2O (R00931, EC 2.3.3.5). Catalysed by 2-methylcitrate synthase: citZ (ACQCPR_12250).
Step 2: 2-Methylcitrate <=> 2-Methyl-trans-aconitate. Reaction R11263. No gene is listed for this step.
Step 3: 2-Methyl-trans-aconitate <=> (Z)-But-2-ene-1,2,3-tricarboxylate. Reaction R11264. No gene is listed for this step.
Step 4: (Z)-But-2-ene-1,2,3-tricarboxylate <=> (2S,3R)-3-Hydroxybutane-1,2,3-tricarboxylate. (2S,3R)-3-Hydroxybutane-1,2,3-tricarboxylate <=> (Z)-But-2-ene-1,2,3-tricarboxylate + H2O (R04425, EC 4.2.1.99). Catalysed by aconitate hydratase A / 2-methylisocitrate dehydratase: acnA.
Step 5: (2S,3R)-3-Hydroxybutane-1,2,3-tricarboxylate <=> Succinate. (2S,3R)-3-Hydroxybutane-1,2,3-tricarboxylate <=> Pyruvate + Succinate (R00409, EC 4.1.3.30). Catalysed by isocitrate/methylisocitrate lyase: aceA (ACQCPR_01215).
Step 6: Succinate <=> Fumarate. Reaction R02164 (sdhA, sdhB, ACQCPR_11940), as in step 6 of reaction sequence 4.
Step 7: Fumarate <=> (S)-Malate. Reaction R01082 (ACQCPR_15395, fumC), as in step 5 of reaction sequence 4.
Step 8: (S)-Malate <=> Oxaloacetate. Reaction R00342 (mdh), as in step 4 of reaction sequence 4. Alternatively: (S)-Malate + Quinone <=> Oxaloacetate + Hydroquinone (R00361, EC 1.1.5.4). Catalysed by malate dehydrogenase (quinone): ACQCPR_19660.

[Reaction sequence 8 (genes listed for only part of it)]
Step 1: Nitrate <=> Nitrite. Nitrite + Acceptor + H2O <=> Nitrate + Reduced acceptor (R00798, EC 1.7.99.-). Catalysed by nitrate reductase / nitrite oxidoreductase, alpha subunit: ACQCPR_08200; nitrate reductase / nitrite oxidoreductase, beta subunit: narH (ACQCPR_08205); nitrate reductase gamma subunit: narI (ACQCPR_08215). Alternatively: Nitrate + Hydroquinone <=> Nitrite + Quinone + H2O (R09497, EC 1.7.5.1). Catalysed by nitrate reductase / nitrite oxidoreductase, alpha subunit: ACQCPR_08200; nitrate reductase / nitrite oxidoreductase, beta subunit: narH; nitrate reductase gamma subunit: narI.
Step 2: Nitrite <=> Ammonia. Reaction R00787 or R05712. No gene is listed for this step.

[Further reactions]
- Acetyl-CoA <=> Malonyl-CoA. ATP + Acetyl-CoA + HCO3- <=> ADP + Orthophosphate + Malonyl-CoA (R00742, EC 6.4.1.2). Catalysed by acetyl-CoA carboxylase, biotin carboxylase subunit: ACQCPR_05960, accC (ACQCPR_10815); acetyl-CoA carboxylase carboxyl transferase subunit alpha: ACQCPR_12275; acetyl-CoA carboxylase carboxyl transferase subunit beta: accD (ACQCPR_12280); acetyl-CoA carboxylase biotin carboxyl carrier protein: ACQCPR_05965, accB (ACQCPR_10820).
- Propanoyl-CoA <=> (S)-Methylmalonyl-CoA. ATP + Propanoyl-CoA + HCO3- <=> ADP + Orthophosphate + (S)-Methylmalonyl-CoA (R01859, EC 6.4.1.3). Catalysed by propionyl-CoA carboxylase beta subunit: ACQCPR_09850.
- (S)-Methylmalonyl-CoA <=> (R)-Methylmalonyl-CoA. (R)-Methylmalonyl-CoA <=> (S)-Methylmalonyl-CoA (R02765, EC 5.1.99.1). Catalysed by methylmalonyl-CoA/ethylmalonyl-CoA epimerase: mce (ACQCPR_09855).
- (R)-Methylmalonyl-CoA <=> Succinyl-CoA (R00833, EC 5.4.99.2). Catalysed by methylmalonyl-CoA mutase: scpA (ACQCPR_09875), ACQCPR_09880.
- Crotonoyl-CoA <=> (S)-3-Hydroxybutanoyl-CoA. (S)-3-Hydroxybutanoyl-CoA <=> Crotonoyl-CoA + H2O (R03026, EC 4.2.1.17). Catalysed by enoyl-CoA hydratase: ACQCPR_11975.
- (S)-3-Hydroxybutanoyl-CoA <=> Acetoacetyl-CoA. (S)-3-Hydroxybutanoyl-CoA + NAD+ <=> Acetoacetyl-CoA + NADH + H+ (R01975, EC 1.1.1.35). Catalysed by 3-hydroxyacyl-CoA dehydrogenase: ACQCPR_13630.
- Acetoacetyl-CoA <=> Acetyl-CoA. 2 Acetyl-CoA <=> CoA + Acetoacetyl-CoA (R00238, EC 2.3.1.16, 2.3.1.9). Catalysed by acetyl-CoA C-acetyltransferase: ACQCPR_03370, ACQCPR_04190, ACQCPR_07505; acetyl-CoA acyltransferase: ACQCPR_02810, ACQCPR_13625.
- Catechol <=> 2-Hydroxymuconate semialdehyde. Catechol + Oxygen <=> 2-Hydroxymuconate semialdehyde (R00816, EC 1.13.11.2). Catalysed by catechol 2,3-dioxygenase: ACQCPR_04955.
- 2-Hydroxymuconate <=> gamma-Oxalocrotonate (R03966, EC 5.3.2.6). Catalysed by 4-oxalocrotonate tautomerase: ACQCPR_03260.
- 4-Methylcatechol <=> 2-Hydroxy-5-methyl-cis,cis-muconic semialdehyde. 4-Methylcatechol + Oxygen <=> 2-Hydroxy-5-methyl-cis,cis-muconic semialdehyde (R05295, EC 1.13.11.2). Catalysed by catechol 2,3-dioxygenase: ACQCPR_04955.
- 2-Hydroxy-5-methyl-cis,cis-muconate <=> 2-Oxo-5-methyl-cis-muconate (R05389, EC 5.3.2.6). Catalysed by 4-oxalocrotonate tautomerase: ACQCPR_03260.
- (2S)-Ethylmalonyl-CoA <=> (2R)-Ethylmalonyl-CoA (R09979, EC 5.1.99.1). Catalysed by methylmalonyl-CoA/ethylmalonyl-CoA epimerase: mce.
- Oxaloacetate + Acetyl-CoA <=> Citrate. Citrate + CoA <=> Acetyl-CoA + H2O + Oxaloacetate (R00351, EC 2.3.3.1, 2.3.3.5). Catalysed by citrate synthase: ACQCPR_10070; 2-methylcitrate synthase: citZ.
- Isocitrate <=> Oxalosuccinate. Isocitrate + NADP+ <=> Oxalosuccinate + NADPH + H+ (R01899, EC 1.1.1.42). Catalysed by isocitrate dehydrogenase: icd.
- Oxalosuccinate <=> 2-Oxoglutarate. Oxalosuccinate <=> 2-Oxoglutarate + CO2 (R00268, EC 1.1.1.42). Catalysed by isocitrate dehydrogenase: icd.
- 2-Oxoglutarate <=> L-Glutamate. L-Glutamate + NADP+ + H2O <=> 2-Oxoglutarate + Ammonia + NADPH + H+ (R00248, EC 1.4.1.13, 1.4.1.4). Catalysed by glutamate dehydrogenase (NADP+): gdhA (ACQCPR_04475); glutamate synthase (NADPH) large chain: gltB (ACQCPR_08145); glutamate synthase (NADPH) small chain: gltD (ACQCPR_08150).
- L-Lysine <=> D-Lysine (R00460, EC 5.1.1.10). Catalysed by amino-acid racemase: ACQCPR_10600.
- Glycine <=> L-Serine. 5,10-Methylenetetrahydrofolate + Glycine + H2O <=> Tetrahydrofolate + L-Serine (R00945, EC 2.1.2.1). Catalysed by glycine hydroxymethyltransferase: glyA (ACQCPR_03500).
- Hydroxypyruvate <=> D-Glycerate. D-Glycerate + NAD+ <=> Hydroxypyruvate + NADH + H+ (R01388, EC 1.1.1.26). Catalysed by glyoxylate reductase: ACQCPR_01445.
- D-Glycerate <=> 2-Phospho-D-glycerate. D-Glycerate + ATP <=> 2-Phospho-D-glycerate + ADP (R08572, EC 2.7.1.165). Catalysed by glycerate 2-kinase: ACQCPR_04500.
- 2-Phospho-D-glycerate <=> Phosphoenolpyruvate. 2-Phospho-D-glycerate <=> Phosphoenolpyruvate + H2O (R00658, EC 4.2.1.11). Catalysed by enolase 1/2/3: eno (ACQCPR_14330).
- (3S)-3-Hydroxyadipyl-CoA <=> 3-Oxoadipyl-CoA. (3S)-3-Hydroxyadipyl-CoA + NAD+ <=> 3-Oxoadipyl-CoA + NADH + H+ (R06941, EC 1.1.1.157). Catalysed by 3-hydroxybutyryl-CoA dehydrogenase: ACQCPR_03375, ACQCPR_06895.
- 3-Oxoadipyl-CoA <=> Succinyl-CoA. Succinyl-CoA + Acetyl-CoA <=> CoA + 3-Oxoadipyl-CoA (R00829, EC 2.3.1.16). Catalysed by acetyl-CoA acyltransferase: ACQCPR_02810, ACQCPR_13625.
- Acetate <=> Acetyl-CoA. ATP + Acetate + CoA <=> AMP + Diphosphate + Acetyl-CoA (R00235, EC 6.2.1.1). Catalysed by acetyl-CoA synthetase: mbcS (ACQCPR_12385), acsA (ACQCPR_12475).
- 10-Formyltetrahydrofolate <=> 5,10-Methenyltetrahydrofolate. 5,10-Methenyltetrahydrofolate + H2O <=> 10-Formyltetrahydrofolate + H+ (R01655, EC 3.5.4.9). Catalysed by methylenetetrahydrofolate dehydrogenase (NADP+) / methenyltetrahydrofolate cyclohydrolase: folD (ACQCPR_10800).
- 5,10-Methenyltetrahydrofolate <=> 5,10-Methylenetetrahydrofolate. 5,10-Methylenetetrahydrofolate + NADP+ <=> 5,10-Methenyltetrahydrofolate + NADPH (R01220, EC 1.5.1.5). Catalysed by methylenetetrahydrofolate dehydrogenase (NADP+) / methenyltetrahydrofolate cyclohydrolase: folD.
- 5,10-Methylenetetrahydrofolate <=> 5-Methyltetrahydrofolate. 5-Methyltetrahydrofolate + NAD+ <=> 5,10-Methylenetetrahydrofolate + NADH + H+ (R07168, EC 1.5.1.54). Catalysed by methionine synthase / methylenetetrahydrofolate reductase (NADH): ACQCPR_16355.
- (2R)-3-Sulfolactate <=> 3-Sulfopyruvate. (2R)-3-Sulfolactate + NAD+ <=> 3-Sulfopyruvate + NADH + H+ (R07136, EC 1.1.1.37). Catalysed by malate dehydrogenase: mdh.
- L-Aspartate <=> 4-Phospho-L-aspartate. ATP + L-Aspartate <=> ADP + 4-Phospho-L-aspartate (R00480, EC 2.7.2.4). Catalysed by aspartate kinase: ACQCPR_05875, ACQCPR_11950, ACQCPR_15545.
- 4-Phospho-L-aspartate <=> L-Aspartate 4-semialdehyde. L-Aspartate 4-semialdehyde + Orthophosphate + NADP+ <=> 4-Phospho-L-aspartate + NADPH + H+ (R02291, EC 1.2.1.11). Catalysed by aspartate-semialdehyde dehydrogenase: ACQCPR_06740.
- Ascorbate <=> L-Ascorbate 6-phosphate. Protein N(pi)-phospho-L-histidine + Ascorbate <=> Protein histidine + L-Ascorbate 6-phosphate (R07671, EC 2.7.1.194). Catalysed by ascorbate PTS system EIIA or EIIAB component: ACQCPR_04225; ascorbate PTS system EIIB component: ACQCPR_01720, ACQCPR_04230; ascorbate PTS system EIIC component: ACQCPR_01725, ACQCPR_04235.
- D-Fructose 6-phosphate <=> D-Fructose 1,6-bisphosphate. ATP + D-Fructose 6-phosphate <=> ADP + D-Fructose 1,6-bisphosphate (R00756, EC 2.7.1.11). Catalysed by 6-phosphofructokinase 1: pfkA (ACQCPR_12270).
- Oxaloacetate <=> Phosphoenolpyruvate. ATP + Oxaloacetate <=> ADP + Phosphoenolpyruvate + CO2 (R00341, EC 4.1.1.49). Catalysed by phosphoenolpyruvate carboxykinase (ATP): pckA (ACQCPR_12815).
- Sulfite <=> Hydrogen sulfide. Hydrogen sulfide + 3 NADP+ + 3 H2O <=> Sulfite + 3 NADPH + 3 H+ (R00858, EC 1.8.1.2). Catalysed by sulfite reductase (NADPH) flavoprotein alpha-component: ACQCPR_08540.
- Acetaldehyde <=> Acetate. Acetaldehyde + NADP+ + H2O <=> Acetate + NADPH + H+ (R00711, EC 1.2.1.-). Catalysed by aldehyde dehydrogenase: adh (ACQCPR_19455).

This pathway is Microbial metabolism in diverse environments - Psychrobacillus psychrodurans.
KEGG pathway ppsn01120
Class: Pathway map
